# 2-Oxocarboxylic acid metabolism - Citrobacter arsenatis
KEGG pathway cars01210
Organism: Citrobacter arsenatis (Prokaryotes > Bacteria > Enterobacteria > Citrobacter)
Genes are placed on KEGG's reference pathway by orthology. The organism may not use every step.
Class: Pathway map

2-Oxocarboxylic acids, also called 2-oxo acids and alpha-keto acids, are the most elementary set of metabolites that includes pyruvate (2-oxopropanoate), 2-oxobutanoate, oxaloacetate (2-oxosuccinate) and 2-oxoglutarate. This diagram illustrates the architecture of chain extension and modification reaction modules for 2-oxocarboxylic acids. The chain extension module RM001 is a tricarboxylic pathway where acetyl-CoA derived carbon is used to extend the chain length by one. The chain modification modules RM002 (including RM032) and RM033, together with a reductive amination step (RC00006 or RC00036), generate basic and branched-chain amino acids, respectively. The modification module RM030 is used in the biosynthesis of glucosinolates, a class of plant secondary metabolites, for conversion to oxime followed by addition of thio-glucose moiety. Furthermore, the chain extension from 2-oxoadipate to 2-oxosuberate is followed by coenzyme B biosynthesis in methonogenic archaea.

Valine/isoleucine biosynthesis, pyruvate => valine / 2-oxobutanoate => isoleucine (module M00019, complete in this genome):
(1) Pyruvate => (S)-2-Acetolactate. (S)-2-Acetolactate + CO2 <=> 2 Pyruvate (R00226, EC 2.2.1.6). Catalysed by acetolactate synthase I/II/III large subunit: E1B03_01230, ilvI (E1B03_04935), ilvB (E1B03_25985); acetolactate synthase I/III small subunit: ilvN (E1B03_04940), ilvN (E1B03_25980); acetolactate synthase II small subunit: ilvM (E1B03_01235).
(2) (S)-2-Acetolactate <=> 3-Hydroxy-3-methyl-2-oxobutanoic acid (R05071, EC 1.1.1.86). Catalysed by ketol-acid reductoisomerase: ilvC (E1B03_01265).
(3) 3-Hydroxy-3-methyl-2-oxobutanoic acid => (R)-2,3-Dihydroxy-3-methylbutanoate. (R)-2,3-Dihydroxy-3-methylbutanoate + NADP+ <=> 3-Hydroxy-3-methyl-2-oxobutanoic acid + NADPH + H+ (R04440, EC 1.1.1.86). Catalysed by ketol-acid reductoisomerase: ilvC.
* Alternative to steps 2-3: (S)-2-Acetolactate => (R)-2,3-Dihydroxy-3-methylbutanoate. (R)-2,3-Dihydroxy-3-methylbutanoate + NADP+ <=> (S)-2-Acetolactate + NADPH + H+ (R04439, EC 1.1.1.86). Catalysed by ketol-acid reductoisomerase: ilvC.
(4) (R)-2,3-Dihydroxy-3-methylbutanoate => 3-Methyl-2-oxobutanoic acid. (R)-2,3-Dihydroxy-3-methylbutanoate <=> 3-Methyl-2-oxobutanoic acid + H2O (R04441, EC 4.2.1.9). Catalysed by dihydroxy-acid dehydratase: ilvD (E1B03_01245), ilvD (E1B03_12315).
(5) 3-Methyl-2-oxobutanoic acid <=> L-Valine. L-Valine + 2-Oxoglutarate <=> 3-Methyl-2-oxobutanoic acid + L-Glutamate (R01214, EC 2.6.1.42). Catalysed by branched-chain amino acid aminotransferase: E1B03_01240.
(6) New starting compound: 2-Oxobutanoate => (S)-2-Aceto-2-hydroxybutanoate. Pyruvate + 2-Oxobutanoate <=> (S)-2-Aceto-2-hydroxybutanoate + CO2 (R08648, EC 2.2.1.6). Catalysed by acetolactate synthase I/II/III large subunit: E1B03_01230, ilvI, ilvB; acetolactate synthase I/III small subunit: ilvN; acetolactate synthase II small subunit: ilvM.
(7) (S)-2-Aceto-2-hydroxybutanoate <=> (R)-3-Hydroxy-3-methyl-2-oxopentanoate (R05069, EC 1.1.1.86). Catalysed by ketol-acid reductoisomerase: ilvC.
(8) (R)-3-Hydroxy-3-methyl-2-oxopentanoate => (R)-2,3-Dihydroxy-3-methylpentanoate. (R)-2,3-Dihydroxy-3-methylpentanoate + NADP+ <=> (R)-3-Hydroxy-3-methyl-2-oxopentanoate + NADPH + H+ (R05068, EC 1.1.1.86). Catalysed by ketol-acid reductoisomerase: ilvC.
(9) (R)-2,3-Dihydroxy-3-methylpentanoate => (S)-3-Methyl-2-oxopentanoic acid. (R)-2,3-Dihydroxy-3-methylpentanoate <=> (S)-3-Methyl-2-oxopentanoic acid + H2O (R05070, EC 4.2.1.9). Catalysed by dihydroxy-acid dehydratase: ilvD.
(10) (S)-3-Methyl-2-oxopentanoic acid <=> L-Isoleucine. L-Isoleucine + 2-Oxoglutarate <=> (S)-3-Methyl-2-oxopentanoic acid + L-Glutamate (R02199, EC 2.6.1.42). Catalysed by branched-chain amino acid aminotransferase: E1B03_01240.

Citrate cycle, first carbon oxidation, oxaloacetate => 2-oxoglutarate (module M00010, complete in this genome):
(1) Oxaloacetate + Acetyl-CoA => Citrate. Citrate + CoA <=> Acetyl-CoA + H2O + Oxaloacetate (R00351, EC 2.3.3.1, 2.3.3.5). Catalysed by citrate synthase: E1B03_08685; 2-methylcitrate synthase: prpC (E1B03_06360).
(2) Citrate => Isocitrate. Citrate <=> cis-Aconitate + H2O (R01325, EC 4.2.1.3). Catalysed by aconitate hydratase: E1B03_09020, acnA (E1B03_14300); aconitate hydratase 2 / 2-methylisocitrate dehydratase: acnB (E1B03_05145). Then: Isocitrate <=> cis-Aconitate + H2O (R01900, EC 4.2.1.3). Catalysed by aconitate hydratase: E1B03_09020, acnA; aconitate hydratase 2 / 2-methylisocitrate dehydratase: acnB. Alternatively: Citrate <=> Isocitrate (R01324, EC 4.2.1.3). Catalysed by aconitate hydratase: E1B03_09020, acnA; aconitate hydratase 2 / 2-methylisocitrate dehydratase: acnB.
(3) Isocitrate => 2-Oxoglutarate. Isocitrate + NADP+ <=> Oxalosuccinate + NADPH + H+ (R01899, EC 1.1.1.42). Catalysed by isocitrate dehydrogenase: E1B03_11370. Then: Oxalosuccinate <=> 2-Oxoglutarate + CO2 (R00268, EC 1.1.1.42). Catalysed by isocitrate dehydrogenase: E1B03_11370. Alternatively: Isocitrate + NADP+ <=> 2-Oxoglutarate + CO2 + NADPH + H+ (R00267, EC 1.1.1.42). Catalysed by isocitrate dehydrogenase: E1B03_11370.

Ornithine biosynthesis, glutamate => ornithine (module M00028, complete in this genome):
(1) L-Glutamate => N-Acetyl-L-glutamate. Acetyl-CoA + L-Glutamate <=> CoA + N-Acetyl-L-glutamate (R00259, EC 2.3.1.1). Catalysed by amino-acid N-acetyltransferase: E1B03_21410.
(2) N-Acetyl-L-glutamate => N-Acetyl-L-glutamate 5-phosphate. ATP + N-Acetyl-L-glutamate <=> ADP + N-Acetyl-L-glutamate 5-phosphate (R02649, EC 2.7.2.8). Catalysed by acetylglutamate kinase: argB (E1B03_02205).
(3) N-Acetyl-L-glutamate 5-phosphate => N-Acetyl-L-glutamate 5-semialdehyde. N-Acetyl-L-glutamate 5-semialdehyde + Orthophosphate + NADP+ <=> N-Acetyl-L-glutamate 5-phosphate + NADPH + H+ (R03443, EC 1.2.1.38). Catalysed by N-acetyl-gamma-glutamyl-phosphate reductase: argC (E1B03_02200).
(4) N-Acetyl-L-glutamate 5-semialdehyde => N-Acetylornithine. N-Acetylornithine + 2-Oxoglutarate <=> N-Acetyl-L-glutamate 5-semialdehyde + L-Glutamate (R02283, EC 2.6.1.11). Catalysed by acetylornithine/N-succinyldiaminopimelate aminotransferase: E1B03_24340.
(5) N-Acetylornithine => L-Ornithine. N-Acetylornithine + H2O <=> Acetate + L-Ornithine (R00669, EC 3.5.1.16). Catalysed by acetylornithine deacetylase: argE (E1B03_02195).

Leucine biosynthesis, 2-oxoisovalerate => 2-oxoisocaproate (module M00432, complete in this genome):
(1) 3-Methyl-2-oxobutanoic acid + Acetyl-CoA => alpha-Isopropylmalate. alpha-Isopropylmalate + CoA <=> Acetyl-CoA + 3-Methyl-2-oxobutanoic acid + H2O (R01213, EC 2.3.3.13). Catalysed by 2-isopropylmalate synthase: leuA (E1B03_04920).
(2) alpha-Isopropylmalate => (2R,3S)-3-Isopropylmalate. alpha-Isopropylmalate <=> 2-Isopropylmaleate + H2O (R03968, EC 4.2.1.33). Catalysed by 3-isopropylmalate/(R)-2-methylmalate dehydratase large subunit: leuC (E1B03_04910); 3-isopropylmalate/(R)-2-methylmalate dehydratase small subunit: leuD (E1B03_04905). Then: (2R,3S)-3-Isopropylmalate <=> 2-Isopropylmaleate + H2O (R04001, EC 4.2.1.33). Catalysed by 3-isopropylmalate/(R)-2-methylmalate dehydratase large subunit: leuC; 3-isopropylmalate/(R)-2-methylmalate dehydratase small subunit: leuD.
(3) (2R,3S)-3-Isopropylmalate => 4-Methyl-2-oxopentanoate. (2R,3S)-3-Isopropylmalate + NAD+ <=> (2S)-2-Isopropyl-3-oxosuccinate + NADH + H+ (R04426, EC 1.1.1.85). Catalysed by 3-isopropylmalate dehydrogenase: leuB (E1B03_04915). Then: 4-Methyl-2-oxopentanoate + CO2 <=> (2S)-2-Isopropyl-3-oxosuccinate (R01652). Non-enzymatic.

Pyruvate oxidation, pyruvate => acetyl-CoA (module M00307, complete in this genome):
(1) Pyruvate + Thiamin diphosphate => 2-(alpha-Hydroxyethyl)thiamine diphosphate. Pyruvate + Thiamin diphosphate <=> 2-(alpha-Hydroxyethyl)thiamine diphosphate + CO2 (R00014, EC 1.2.4.1, 2.2.1.6). Catalysed by pyruvate dehydrogenase E1 component: aceE (E1B03_05115); acetolactate synthase I/II/III large subunit: E1B03_01230, ilvI, ilvB; acetolactate synthase I/III small subunit: ilvN; acetolactate synthase II small subunit: ilvM.
(2) 2-(alpha-Hydroxyethyl)thiamine diphosphate + Enzyme N6-(lipoyl)lysine <=> [Dihydrolipoyllysine-residue acetyltransferase] S-acetyldihydrolipoyllysine + Thiamin diphosphate (R03270, EC 1.2.4.1). Catalysed by pyruvate dehydrogenase E1 component: aceE.
(3) [Dihydrolipoyllysine-residue acetyltransferase] S-acetyldihydrolipoyllysine => Acetyl-CoA + Enzyme N6-(dihydrolipoyl)lysine. Acetyl-CoA + Enzyme N6-(dihydrolipoyl)lysine <=> CoA + [Dihydrolipoyllysine-residue acetyltransferase] S-acetyldihydrolipoyllysine (R02569, EC 2.3.1.12). Catalysed by pyruvate dehydrogenase E2 component (dihydrolipoyllysine-residue acetyltransferase): aceF (E1B03_05120).
* Alternative to steps 1-3: Pyruvate => Acetyl-CoA. Pyruvate + CoA + NAD+ <=> Acetyl-CoA + CO2 + NADH + H+ (R00209, EC 1.2.1.104). Catalysed by pyruvate dehydrogenase E1 component: aceE; dihydrolipoyl dehydrogenase: lpdA (E1B03_05125); pyruvate dehydrogenase E2 component (dihydrolipoyllysine-residue acetyltransferase): aceF. Alternatively: 2 Reduced ferredoxin + Acetyl-CoA + CO2 + 2 H+ <=> 2 Oxidized ferredoxin + Pyruvate + CoA (R01196, EC 1.2.7.1). Catalysed by pyruvate-ferredoxin/flavodoxin oxidoreductase: nifJ (E1B03_13950). Alternatively: Pyruvate + CoA + Oxidized flavodoxin <=> Acetyl-CoA + CO2 + Reduced flavodoxin (R10866, EC 1.2.8.1). Catalysed by pyruvate-ferredoxin/flavodoxin oxidoreductase: nifJ.
(4) Enzyme N6-(dihydrolipoyl)lysine => Enzyme N6-(lipoyl)lysine. Enzyme N6-(dihydrolipoyl)lysine + NAD+ <=> Enzyme N6-(lipoyl)lysine + NADH + H+ (R07618, EC 1.8.1.4). Catalysed by dihydrolipoyl dehydrogenase: lpdA.

Ectoine biosynthesis, aspartate => ectoine (module M00033, partly present):
(1) L-Aspartate => 4-Phospho-L-aspartate. ATP + L-Aspartate <=> ADP + 4-Phospho-L-aspartate (R00480, EC 2.7.2.4). Catalysed by aspartate kinase: lysC (E1B03_02580), lysC (E1B03_14975).
(2) 4-Phospho-L-aspartate => L-Aspartate 4-semialdehyde. L-Aspartate 4-semialdehyde + Orthophosphate + NADP+ <=> 4-Phospho-L-aspartate + NADPH + H+ (R02291, EC 1.2.1.11). Catalysed by aspartate-semialdehyde dehydrogenase: asd (E1B03_24620).
(3) L-Aspartate 4-semialdehyde => L-2,4-Diaminobutanoate. L-Glutamate + L-Aspartate 4-semialdehyde <=> 2-Oxoglutarate + L-2,4-Diaminobutanoate (R06977, EC 2.6.1.76). Catalysed by diaminobutyrate-2-oxoglutarate transaminase: E1B03_14970.
(4) L-2,4-Diaminobutanoate => N(gamma)-Acetyldiaminobutyrate. Reaction R06978. No gene is listed for this step.
(5) N(gamma)-Acetyldiaminobutyrate => Ectoine. Reaction R06979. No gene is listed for this step.

Isoleucine biosynthesis, pyruvate => 2-oxobutanoate (module M00535, partly present):
(1) Pyruvate => (R)-2-Methylmalate. Reaction R07399. No gene is listed for this step.
(2) (R)-2-Methylmalate => 2-Methylmaleate. (R)-2-Methylmalate <=> 2-Methylmaleate + H2O (R03896, EC 4.2.1.35). Catalysed by 3-isopropylmalate/(R)-2-methylmalate dehydratase large subunit: leuC; 3-isopropylmalate/(R)-2-methylmalate dehydratase small subunit: leuD.
(3) 2-Methylmaleate => D-erythro-3-Methylmalate. 2-Methylmaleate + H2O <=> D-erythro-3-Methylmalate (R03898, EC 4.2.1.35). Catalysed by 3-isopropylmalate/(R)-2-methylmalate dehydratase large subunit: leuC; 3-isopropylmalate/(R)-2-methylmalate dehydratase small subunit: leuD.
(4) D-erythro-3-Methylmalate => 2-Oxobutanoate. 2-Oxobutanoate + CO2 + NADH + H+ <=> D-erythro-3-Methylmalate + NAD+ (R00994, EC 1.1.1.85). Catalysed by 3-isopropylmalate dehydrogenase: leuB.

Further reactions:
* 2-Oxoglutarate <=> L-Glutamate. L-Alanine + 2-Oxoglutarate <=> Pyruvate + L-Glutamate (R00258, EC 2.6.1.2). Catalysed by alanine-synthesizing transaminase: E1B03_18385.
* Links 2-Oxoglutarate + L-Phenylalanine and L-Glutamate + Phenylpyruvate. L-Phenylalanine + 2-Oxoglutarate <=> Phenylpyruvate + L-Glutamate (R00694, EC 2.6.1.1). Catalysed by aspartate aminotransferase: E1B03_09780.
* Links 2-Oxoglutarate + L-Tyrosine and L-Glutamate + 3-(4-Hydroxyphenyl)pyruvate. L-Tyrosine + 2-Oxoglutarate <=> 3-(4-Hydroxyphenyl)pyruvate + L-Glutamate (R00734, EC 2.6.1.1). Catalysed by aspartate aminotransferase: E1B03_09780.
* 2-Oxoglutarate => Succinyl-CoA. 2-Oxoglutarate + CoA + NAD+ <=> Succinyl-CoA + CO2 + NADH + H+ (R08549, EC 1.2.1.105). Catalysed by 2-oxoglutarate dehydrogenase E1 component: sucA (E1B03_08710); dihydrolipoyl dehydrogenase: lpdA; 2-oxoglutarate dehydrogenase E2 component (dihydrolipoamide succinyltransferase): odhB (E1B03_08715).
* 2-Oxoadipate => Glutaryl-CoA. 2-Oxoadipate + CoA + NAD+ <=> Glutaryl-CoA + CO2 + NADH + H+ (R01933, EC 1.2.1.-). Catalysed by dihydrolipoyl dehydrogenase: lpdA; 2-oxoglutarate dehydrogenase E2 component (dihydrolipoamide succinyltransferase): odhB.
* 3-Methyl-2-oxobutanoic acid => 2-Methylpropanoyl-CoA. 3-Methyl-2-oxobutanoic acid + CoA + NAD+ <=> 2-Methylpropanoyl-CoA + CO2 + NADH + H+ (R01210, EC 1.2.1.25). Catalysed by dihydrolipoyl dehydrogenase: lpdA.
* 2-Oxobutanoate <=> (S)-2-Aminobutanoate. (S)-2-Aminobutanoate + 2-Oxoglutarate <=> 2-Oxobutanoate + L-Glutamate (R10991, EC 2.6.1.42). Catalysed by branched-chain amino acid aminotransferase: E1B03_01240.
* (S)-3-Methyl-2-oxopentanoic acid => (S)-2-Methylbutanoyl-CoA. (S)-3-Methyl-2-oxopentanoic acid + CoA + NAD+ <=> (S)-2-Methylbutanoyl-CoA + CO2 + NADH + H+ (R03171, EC 1.2.1.25). Catalysed by dihydrolipoyl dehydrogenase: lpdA.
* Oxaloacetate <=> L-Aspartate. L-Aspartate + 2-Oxoglutarate <=> Oxaloacetate + L-Glutamate (R00355, EC 2.6.1.1). Catalysed by aspartate aminotransferase: E1B03_09780.
* alpha-Isopropylmalate => (2R,3S)-3-Isopropylmalate. (2R,3S)-3-Isopropylmalate <=> alpha-Isopropylmalate (R10170, EC 4.2.1.33). Catalysed by 3-isopropylmalate/(R)-2-methylmalate dehydratase large subunit: leuC; 3-isopropylmalate/(R)-2-methylmalate dehydratase small subunit: leuD.
* (2R,3S)-3-Isopropylmalate => 4-Methyl-2-oxopentanoate. (2R,3S)-3-Isopropylmalate + NAD+ <=> 4-Methyl-2-oxopentanoate + CO2 + NADH + H+ (R10052, EC 1.1.1.85). Catalysed by 3-isopropylmalate dehydrogenase: leuB.
* 4-Methyl-2-oxopentanoate <=> L-Leucine. L-Leucine + 2-Oxoglutarate <=> 4-Methyl-2-oxopentanoate + L-Glutamate (R01090, EC 2.6.1.42). Catalysed by branched-chain amino acid aminotransferase: E1B03_01240.
* 4-Methyl-2-oxopentanoate => 3-Methylbutanoyl-CoA. 4-Methyl-2-oxopentanoate + CoA + NAD+ <=> 3-Methylbutanoyl-CoA + CO2 + NADH + H+ (R01651, EC 1.2.1.25). Catalysed by dihydrolipoyl dehydrogenase: lpdA.
* 2-(2'-Methylthio)ethylmalic acid <=> 3-(2'-Methylthio)ethylmalic acid (R08620, EC 4.2.1.170). Catalysed by 3-isopropylmalate/(R)-2-methylmalate dehydratase large subunit: leuC.
* Links 2-Oxo-5-methylthiopentanoic acid and Homomethionine. 2-Oxo-5-methylthiopentanoic acid + L-Amino acid <=> Homomethionine + 2-Oxo acid (R08622, EC 2.6.1.-). Catalysed by branched-chain amino acid aminotransferase: E1B03_01240.
* 2-(3'-Methylthio)propylmalic acid <=> 3-(3'-Methylthio)propylmalic acid (R08624, EC 4.2.1.170). Catalysed by 3-isopropylmalate/(R)-2-methylmalate dehydratase large subunit: leuC.
* Links 2-Oxo-6-methylthiohexanoic acid and Dihomomethionine. 2-Oxo-6-methylthiohexanoic acid + L-Amino acid <=> Dihomomethionine + 2-Oxo acid (R08626, EC 2.6.1.-). Catalysed by branched-chain amino acid aminotransferase: E1B03_01240.
* 2-(4'-Methylthio)butylmalic acid <=> 3-(4'-Methylthio)butylmalic acid (R08628, EC 4.2.1.170). Catalysed by 3-isopropylmalate/(R)-2-methylmalate dehydratase large subunit: leuC.
* 2-(5'-Methylthio)pentylmalic acid <=> 3-(5'-Methylthio)pentylmalic acid (R08634, EC 4.2.1.170). Catalysed by 3-isopropylmalate/(R)-2-methylmalate dehydratase large subunit: leuC.
* 2-(6'-Methylthio)hexylmalic acid <=> 3-(6'-Methylthio)hexylmalic acid (R08641, EC 4.2.1.170). Catalysed by 3-isopropylmalate/(R)-2-methylmalate dehydratase large subunit: leuC.
* 2-(7'-Methylthio)heptylmalic acid <=> 3-(7'-Methylthio)heptylmalic acid (R08645, EC 4.2.1.170). Catalysed by 3-isopropylmalate/(R)-2-methylmalate dehydratase large subunit: leuC.

Modules complete in this genome:
* Valine/isoleucine biosynthesis, pyruvate => valine / 2-oxobutanoate => isoleucine (M00019)
* Ornithine biosynthesis, glutamate => ornithine (M00028)
* Citrate cycle, first carbon oxidation, oxaloacetate => 2-oxoglutarate (M00010)
* Citrate cycle, second carbon oxidation, 2-oxoglutarate => oxaloacetate (M00011)
* Leucine biosynthesis, 2-oxoisovalerate => 2-oxoisocaproate (M00432)
* Pyruvate oxidation, pyruvate => acetyl-CoA (M00307)
